Porphyrin and chlorophyll metabolism in an organism or community that the file does not name
Subsystem of MEint6647_SEED_model (celawson87/reverseEcology), a genome-scale metabolic model of an organism or community that the file does not name. It holds 3 reactions and 3 genes.
The model file names no subsystems; reactions are grouped by the subsystem or pathway that their identifiers have in BiGG, VMH, KEGG or MetaCyc, so a group may be only a fragment of its pathway.

1. Heme O synthase (rxn08707_c0), EC 2.5.1.-
   Heme + H2O + Farnesyldiphosphate <-> PPi + hemeO  (cytosol_0)
   Genes: MEint6647_CDS_944

2. L-Glutamate:tRNA(Glu) ligase (AMP-forming) (rxn06937_c0), EC 6.1.1.24
   H+ + ATP + tRNA-Glu + L-Glutamate -> AMP + L-Glutamyl-tRNA-Glu + PPi  (cytosol_0)
   Genes: MEint6647_CDS_1695

3. Coproporphyrinogen:oxygen oxidoreductase(decarboxylating) (rxn02303_c0), EC 1.3.3.3
   2 H+ + CoproporphyrinogenIII + O2 <-> 2 H2O + 2 CO2 + ProtoporphyrinogenIX  (cytosol_0)
   Genes: MEint6647_CDS_913

Genes: MEint6647_CDS_944, MEint6647_CDS_1695, MEint6647_CDS_913